Lactobacillus paracasei subsp. paracasei Lpp125 (Tjmoutinho/Lactobacillus): Riboflavin metabolism
Organism: Lacticaseibacillus paracasei subsp. paracasei Lpp125
3 reactions and 2 genes.
The model file names no subsystems; reactions are grouped by the subsystem or pathway that their identifiers have in BiGG, VMH, KEGG or MetaCyc, so a group may be only a fragment of its pathway.

reaction | equation | compartment | EC | gene rule | PMID
rxn00392_c: ATP:riboflavin 5'-phosphotransferase | ATP + Riboflavin <-> ADP + FMN + H+ | cytosol | 2.7.1.26 | 1256216_._3_._peg_._1502 and 1256216_._3_._peg_._1502 | -
rxn00122_c: ATP:FMN adenylyltransferase | ATP + FMN -> PPi + FAD | cytosol | 2.7.7.2 | 1256216_._3_._peg_._1502 and 1256216_._3_._peg_._1502 | -
rxn02475_c: 2,5-Diamino-6-hydroxy-4-(5-phosphoribosylamino)-pyrimidine 2-aminohydrolase | H2O + H+ + 2,5-Diamino-6-(5'-phosphoribosylamino)-4-pyrimidineone -> NH3 + 5-Amino-6--5-phosphoribosylaminouracil | cytosol | 3.5.4.26 | 1256216_._3_._peg_._2837 | -

Genes: 1256216_._3_._peg_._1502, 1256216_._3_._peg_._2837